Pathway: Riboflavin metabolism - Vibrio cholerae O1 El Tor MS6
KEGG pathway vcs00740
Organism: Vibrio cholerae O1 El Tor MS6 (Prokaryotes > Bacteria > other Gammaproteobacteria > Vibrio)
The steps and any description are KEGG's general ones. This genome's genes are matched to them by orthology.
Class: Metabolism > Metabolism of cofactors and vitamins

[Riboflavin biosynthesis, plants and bacteria, GTP => riboflavin/FMN/FAD (module M00125, complete in this genome)]
1. GTP => 2,5-Diamino-6-(5-phospho-D-ribosylamino)pyrimidin-4(3H)-one. GTP + 4 H2O <=> Formate + 2,5-Diamino-6-(5-phospho-D-ribosylamino)pyrimidin-4(3H)-one + 2 Orthophosphate (R00425, EC 3.5.4.25). Catalysed by GTP cyclohydrolase II: MS6_1044; 3,4-dihydroxy 2-butanone 4-phosphate synthase / GTP cyclohydrolase II: MS6_2014.
2. 2,5-Diamino-6-(5-phospho-D-ribosylamino)pyrimidin-4(3H)-one => 5-Amino-6-(5'-phosphoribosylamino)uracil. 2,5-Diamino-6-(5-phospho-D-ribosylamino)pyrimidin-4(3H)-one + H2O <=> 5-Amino-6-(5'-phosphoribosylamino)uracil + Ammonia (R03459, EC 3.5.4.26). Catalysed by diaminohydroxyphosphoribosylaminopyrimidine deaminase / 5-amino-6-(5-phosphoribosylamino)uracil reductase: MS6_2016.
3. 5-Amino-6-(5'-phosphoribosylamino)uracil => 5-Amino-6-(5'-phospho-D-ribitylamino)uracil. 5-Amino-6-(5'-phospho-D-ribitylamino)uracil + NADP+ <=> 5-Amino-6-(5'-phosphoribosylamino)uracil + NADPH + H+ (R03458, EC 1.1.1.193). Catalysed by diaminohydroxyphosphoribosylaminopyrimidine deaminase / 5-amino-6-(5-phosphoribosylamino)uracil reductase: MS6_2016.
4. 5-Amino-6-(5'-phospho-D-ribitylamino)uracil => 5-Amino-6-(1-D-ribitylamino)uracil. 5-Amino-6-(5'-phospho-D-ribitylamino)uracil + H2O <=> 5-Amino-6-(1-D-ribitylamino)uracil + Orthophosphate (R07280, EC 3.1.3.104). Catalysed by FMN hydrolase / 5-amino-6-(5-phospho-D-ribitylamino)uracil phosphatase: MS6_2494.
5. New starting compound: D-Ribulose 5-phosphate => L-3,4-Dihydroxybutan-2-one 4-phosphate. D-Ribulose 5-phosphate <=> L-3,4-Dihydroxybutan-2-one 4-phosphate + Formate (R07281, EC 4.1.99.12). Catalysed by 3,4-dihydroxy 2-butanone 4-phosphate synthase: MS6_A1090; 3,4-dihydroxy 2-butanone 4-phosphate synthase / GTP cyclohydrolase II: MS6_2014.
6. 5-Amino-6-(1-D-ribitylamino)uracil + L-3,4-Dihydroxybutan-2-one 4-phosphate => 6,7-Dimethyl-8-(D-ribityl)lumazine. 5-Amino-6-(1-D-ribitylamino)uracil + L-3,4-Dihydroxybutan-2-one 4-phosphate <=> 6,7-Dimethyl-8-(D-ribityl)lumazine + 2 H2O + Orthophosphate (R04457, EC 2.5.1.78). Catalysed by 6,7-dimethyl-8-ribityllumazine synthase: MS6_2013.
7. 6,7-Dimethyl-8-(D-ribityl)lumazine => Riboflavin. 2 6,7-Dimethyl-8-(D-ribityl)lumazine <=> Riboflavin + 5-Amino-6-(1-D-ribitylamino)uracil (R00066, EC 2.5.1.9). Catalysed by riboflavin synthase: MS6_2015.
8. Riboflavin => FMN. ATP + Riboflavin <=> ADP + FMN (R00549, EC 2.7.1.26). Catalysed by riboflavin kinase / FMN adenylyltransferase: MS6_0502.
9. FMN => FAD. ATP + FMN <=> Diphosphate + FAD (R00161, EC 2.7.7.2). Catalysed by riboflavin kinase / FMN adenylyltransferase: MS6_0502.

[Further reactions]
- FMN => Riboflavin. FMN + H2O <=> Riboflavin + Orthophosphate (R00548, EC 3.1.3.102). Catalysed by FMN hydrolase / 5-amino-6-(5-phospho-D-ribitylamino)uracil phosphatase: MS6_2494.
- Riboflavin => Reduced riboflavin. Reduced riboflavin + NADP+ <=> Riboflavin + NADPH + H+ (R05707, EC 1.5.1.41). Catalysed by NAD(P)H-flavin reductase: MS6_0172.
- FMN => Reduced FMN. Reduced FMN + NAD+ <=> FMN + NADH + H+ (R05705, EC 1.5.1.41). Catalysed by NAD(P)H-flavin reductase: MS6_0172.
- Dimethylallyl phosphate + Reduced FMN => Prenylated FMNH2. Dimethylallyl phosphate + Reduced FMN <=> Prenylated FMNH2 + Orthophosphate (R11225, EC 2.5.1.129). Catalysed by flavin prenyltransferase: MS6_2265.
- FMN => Reduced FMN. Reduced FMN + NADP+ <=> FMN + NADPH + H+ (R05706, EC 1.5.1.38). Catalysed by FMN reductase (NADPH): MS6_0532.
- Riboflavin => Reduced riboflavin. Reduced riboflavin + NAD+ <=> Riboflavin + NADH + H+ (R09750, EC 1.5.1.41). Catalysed by NAD(P)H-flavin reductase: MS6_0172.
- Dimethylallyl diphosphate => Dimethylallyl phosphate. Dimethylallyl diphosphate + H2O <=> Dimethylallyl phosphate + Orthophosphate (R12896, EC 3.6.1.-). Catalysed by ADP-ribose diphosphatase: MS6_2166, MS6_A0809.

[Modules complete in this genome]
- Riboflavin biosynthesis, plants and bacteria, GTP => riboflavin/FMN/FAD (M00125)
